Dnig (TANG-Wentao/SRP_MetabolicModel): Oxidative Phosphorylation
Organism: an organism or community that the file does not name
4 reactions and 21 genes.
The model file names no subsystems; reactions are grouped by the subsystem or pathway that their identifiers have in BiGG, VMH, KEGG or MetaCyc, so a group may be only a fragment of its pathway.

1. glycerol-3-phosphate dehydrogenase (menaquinone-8), EC 1.1.99.5
   Glycerol-3-phosphate + Menaquinone 8 => Glycerone-phosphate + Menaquinol 8  (cytosol)
   Genes: DESCA_RS00675 and DESCA_RS00680

2. Hydrogenase (menaquinone8: 2 protons), EC 1.18.99.1
   Menaquinone 8 [cytosol] + 2 H+ [cytosol] + H2 [cytosol] <=> Menaquinol 8 [cytosol] + 2 H+ [extracellular space]
   Genes: DESCA_RS01850 and DESCA_RS01845

3. L-Lactate dehydrogenase (menaquinone), EC 1.1.2.3
   L-Lactate + Menaquinone 8 => Pyruvate + Menaquinol 8  (cytosol)
   Genes: DESCA_RS02855 and DESCA_RS11915 and DESCA_RS04555 and DESCA_RS04550

4. NADH dehydrogenase (menaquinone-8 & 0 protons), EC 1.6.5.3
   H+ + Menaquinone 8 + NADH => Menaquinol 8 + NAD  (cytosol)
   Genes: DESCA_RS05850 and DESCA_RS01865 and DESCA_RS05870 and DESCA_RS05875 and DESCA_RS01855 and DESCA_RS05885 and DESCA_RS10590 and DESCA_RS13075 and DESCA_RS06415 and DESCA_RS06420 and DESCA_RS05855 and DESCA_RS06450 and DESCA_RS05865

Genes: DESCA_RS00675, DESCA_RS00680, DESCA_RS02855, DESCA_RS11915, DESCA_RS04555, DESCA_RS04550, DESCA_RS05850, DESCA_RS01865, DESCA_RS05870, DESCA_RS05875, DESCA_RS01855, DESCA_RS05885, DESCA_RS10590, DESCA_RS13075, DESCA_RS06415, DESCA_RS06420, DESCA_RS05855, DESCA_RS06450, DESCA_RS05865, DESCA_RS01850, DESCA_RS01845